One subsystem of gapfilled_cpd00006_c0 (C-CoMP-STC/GEM-mit1002), a genome-scale metabolic model of an organism or community that the file does not name: 5 reactions and 8 genes.
The model file names no subsystems; reactions are grouped by the subsystem or pathway that their identifiers have in BiGG, VMH, KEGG or MetaCyc, so a group may be only a fragment of its pathway.

1. ATP:glycerol 3-phosphotransferase, EC 2.7.1.30
   ATP + Glycerol -> ADP + H+ + Glycerol-3-phosphate  (cytosol)
   Genes: 191

2. Glycerol:NAD+ oxidoreductase, EC 1.1.1.-, 1.1.1.1, 1.1.1.21
   NAD + Glycerol <-> NADH + H+ + D-Glyceraldehyde  (cytosol)
   Genes: 616 or 1394 or 3149 or 358 or 1446

3. D-Glyceraldehyde:NAD+ oxidoreductase, EC 1.2.1.3
   H2O + NAD + D-Glyceraldehyde -> NADH + 2 H+ + Glycerate  (cytosol)
   Genes: 517 or 3212

4. propane-1,3-diol:NAD+ 1-oxidoreductase, EC 1.1.1.202
   NAD + 1,3-Propanediol <-> NADH + H+ + 3-Hydroxypropanal  (cytosol)

5. glycerol:NAD+ 2-oxidoreductase, EC 1.1.1.6
   NAD + Glycerol <-> NADH + H+ + Glycerone  (cytosol)

Subsystem: Glycerolipid metabolism